ecModel_batch (SysBioChalmers/EnzymeConstrained_humanModels): Tricarboxylic acid cycle and glyoxylate/dicarboxylate metabolism
Organism: Homo sapiens
139 reactions and 41 genes.

1. HMR_8777
   H+ + hydroxypyruvate => CO2 + glycolaldehyde  (mitochondria)

2. (arm) (arm_HMR_8778)
   glycolaldehyde + H2O + NAD+ => pmet_HMR_8778  (mitochondria)
   Genes: ALDH3A2 or ALDH2 or ALDH1B1 or ALDH9A1 or ALDH7A1

3. (No1) (HMR_8778No1)
   7.9365e-05 prot_P51648 [extracellular] + pmet_HMR_8778 [mitochondria] => glycolate [mitochondria] + 2 H+ [mitochondria] + NADH [mitochondria]
   Genes: ALDH3A2

4. (No2) (HMR_8778No2)
   7.9365e-05 prot_P05091 [extracellular] + pmet_HMR_8778 [mitochondria] => glycolate [mitochondria] + 2 H+ [mitochondria] + NADH [mitochondria]
   Genes: ALDH2

5. (No3) (HMR_8778No3)
   7.9365e-05 prot_P30837 [extracellular] + pmet_HMR_8778 [mitochondria] => glycolate [mitochondria] + 2 H+ [mitochondria] + NADH [mitochondria]
   Genes: ALDH1B1

6. (No4) (HMR_8778No4)
   7.9365e-05 prot_P49189 [extracellular] + pmet_HMR_8778 [mitochondria] => glycolate [mitochondria] + 2 H+ [mitochondria] + NADH [mitochondria]
   Genes: ALDH9A1

7. (No5) (HMR_8778No5)
   7.9365e-05 prot_P49419 [extracellular] + pmet_HMR_8778 [mitochondria] => glycolate [mitochondria] + 2 H+ [mitochondria] + NADH [mitochondria]
   Genes: ALDH7A1

8. (No1) (HMR_4465No1)
   H+ [cytosol] + hydroxypyruvate [cytosol] + NADPH [cytosol] + 4.2735e-06 prot_Q9UBQ7 [extracellular] => glycerate [cytosol] + NADP+ [cytosol]
   Genes: GRHPR

9. (No1) (HMR_8772No1)
   ATP [cytosol] + D-xylulose [cytosol] + 2.5025e-05 prot_P50053 [extracellular] => ADP [cytosol] + D-xylulose-1-phosphate [cytosol] + H+ [cytosol]
   Genes: KHK

10. (arm) (arm_HMR_8773)
   D-xylulose-1-phosphate => pmet_HMR_8773  (cytosol)
   Genes: ALDOC or ALDOA or LOC112694756

11. (No1) (HMR_8773No1)
   4.6529e-06 prot_P09972 [extracellular] + pmet_HMR_8773 [cytosol] => DHAP [cytosol] + glycolaldehyde [cytosol]
   Genes: ALDOC

12. (reversible) (arm) (arm_HMR_8773_REV)
   DHAP + glycolaldehyde => pmet_HMR_8773_REV  (cytosol)
   Genes: ALDOC or ALDOA or LOC112694756

13. (reversible) (No1) (HMR_8773_REVNo1)
   4.6529e-06 prot_P09972 [extracellular] + pmet_HMR_8773_REV [cytosol] => D-xylulose-1-phosphate [cytosol]
   Genes: ALDOC

14. (reversible) (No2) (HMR_8773_REVNo2)
   4.6529e-06 prot_P04075 [extracellular] + pmet_HMR_8773_REV [cytosol] => D-xylulose-1-phosphate [cytosol]
   Genes: ALDOA

15. (arm) (arm_HMR_8775)
   glycolaldehyde + H2O + NAD+ => pmet_HMR_8775  (cytosol)
   Genes: ALDH3B1 or ALDH3A2 or ALDH3A1 or ALDH9A1 or ALDH7A1 or ALDH1A3

16. (No1) (HMR_8775No1)
   6.132e-06 prot_P43353 [extracellular] + pmet_HMR_8775 [cytosol] => glycolate [cytosol] + 2 H+ [cytosol] + NADH [cytosol]
   Genes: ALDH3B1

17. (No2) (HMR_8775No2)
   7.9365e-05 prot_P51648 [extracellular] + pmet_HMR_8775 [cytosol] => glycolate [cytosol] + 2 H+ [cytosol] + NADH [cytosol]
   Genes: ALDH3A2

18. (No3) (HMR_8775No3)
   6.132e-06 prot_P30838 [extracellular] + pmet_HMR_8775 [cytosol] => glycolate [cytosol] + 2 H+ [cytosol] + NADH [cytosol]
   Genes: ALDH3A1

19. (No4) (HMR_8775No4)
   7.9365e-05 prot_P49189 [extracellular] + pmet_HMR_8775 [cytosol] => glycolate [cytosol] + 2 H+ [cytosol] + NADH [cytosol]
   Genes: ALDH9A1

20. (No5) (HMR_8775No5)
   7.9365e-05 prot_P49419 [extracellular] + pmet_HMR_8775 [cytosol] => glycolate [cytosol] + 2 H+ [cytosol] + NADH [cytosol]
   Genes: ALDH7A1

21. (No6) (HMR_8775No6)
   6.132e-06 prot_P47895 [extracellular] + pmet_HMR_8775 [cytosol] => glycolate [cytosol] + 2 H+ [cytosol] + NADH [cytosol]
   Genes: ALDH1A3

22. (No2) (HMR_8773No2)
   4.6529e-06 prot_P04075 [extracellular] + pmet_HMR_8773 [cytosol] => DHAP [cytosol] + glycolaldehyde [cytosol]
   Genes: ALDOA

23. (No1) (HMR_8779No1)
   glyoxalate [mitochondria] + H+ [mitochondria] + NADPH [mitochondria] + 3.3029e-06 prot_Q9UBQ7 [extracellular] => glycolate [mitochondria] + NADP+ [mitochondria]
   Genes: GRHPR

24. (arm) (arm_HMR_8780)
   glyoxalate + H2O + NAD+ => pmet_HMR_8780  (cytosol)
   Genes: LDHB or UEVLD

25. (No1) (HMR_8780No1)
   4.6296e-06 prot_P07195 [extracellular] + pmet_HMR_8780 [cytosol] => 2 H+ [cytosol] + NADH [cytosol] + oxalate [cytosol]
   Genes: LDHB

26. (No2) (HMR_8780No2)
   4.6296e-06 prot_Q8IX04 [extracellular] + pmet_HMR_8780 [cytosol] => 2 H+ [cytosol] + NADH [cytosol] + oxalate [cytosol]
   Genes: UEVLD

27. (No1) (HMR_8782No1)
   H+ [cytosol] + hydroxypyruvate [cytosol] + NADH [cytosol] + 4.2735e-06 prot_Q9UBQ7 [extracellular] => glycerate [cytosol] + NAD+ [cytosol]
   Genes: GRHPR

28. Hydroxypyruvate Reductase (NADH) (arm) (arm_HPYRR2x)
   3 H+ + 2 hydroxypyruvate + NADH => pmet_HPYRR2x  (cytosol)
   Genes: (LDHB and LDHA) or LDHB or LDHA

29. Hydroxypyruvate Reductase (NADH) (No1) (HPYRR2xNo1)
   1.0415e-06 prot_P07195 [extracellular] + 1.0415e-06 prot_P00338 [extracellular] + pmet_HPYRR2x [cytosol] => NAD+ [cytosol] + 2 (S)-Glycerate [cytosol]
   Genes: LDHB and LDHA

30. Hydroxypyruvate Reductase (NADH) (No2) (HPYRR2xNo2)
   1.0415e-06 prot_P07195 [extracellular] + pmet_HPYRR2x [cytosol] => NAD+ [cytosol] + 2 (S)-Glycerate [cytosol]
   Genes: LDHB

31. Hydroxypyruvate Reductase (NADH) (No3) (HPYRR2xNo3)
   1.0415e-06 prot_P00338 [extracellular] + pmet_HPYRR2x [cytosol] => NAD+ [cytosol] + 2 (S)-Glycerate [cytosol]
   Genes: LDHA

32. (arm) (arm_HMR_0710)
   isocitrate + NADP+ => pmet_HMR_0710  (cytosol)
   Genes: IDH1 or IDH2

33. (No1) (HMR_0710No1)
   pmet_HMR_0710 [cytosol] + 4.7646e-06 prot_O75874 [extracellular] => AKG [cytosol] + CO2 [cytosol] + NADPH [cytosol]
   Genes: IDH1

34. (No2) (HMR_0710No2)
   pmet_HMR_0710 [cytosol] + 4.7646e-06 prot_P48735 [extracellular] => AKG [cytosol] + CO2 [cytosol] + NADPH [cytosol]
   Genes: IDH2

35. (arm) (arm_HMR_3957)
   isocitrate + NAD+ => pmet_HMR_3957  (mitochondria)
   Genes: IDH3G or IDH3B or IDH3A

36. (No1) (HMR_3957No1)
   pmet_HMR_3957 [mitochondria] + 9.2593e-06 prot_P51553 [extracellular] => AKG [mitochondria] + CO2 [mitochondria] + NADH [mitochondria]
   Genes: IDH3G

37. (arm) (arm_HMR_4209)
   AKG + H+ + thiamin-PP => pmet_HMR_4209  (mitochondria)
   Genes: OGDH or DHTKD1

38. (No1) (HMR_4209No1)
   0.00020281 prot_Q02218 [extracellular] + pmet_HMR_4209 [mitochondria] => 3-carboxy-1-hydroxypropyl-ThPP [mitochondria] + CO2 [mitochondria]
   Genes: OGDH

39. (arm) (arm_HMR_6413)
   3-carboxy-1-hydroxypropyl-ThPP + lipoamide => pmet_HMR_6413  (mitochondria)
   Genes: OGDH or DHTKD1

40. (No1) (HMR_6413No1)
   0.00020281 prot_Q02218 [extracellular] + pmet_HMR_6413 [mitochondria] => S-succinyldihydrolipoamide [mitochondria] + thiamin-PP [mitochondria]
   Genes: OGDH

41. (No1) (HMR_6414No1)
   CoA [mitochondria] + S-succinyldihydrolipoamide [mitochondria] + 9.4162e-06 prot_P36957 [extracellular] => dihydrolipoamide [mitochondria] + succinyl-CoA [mitochondria]
   Genes: DLST

42. (reversible) (No1) (HMR_6414_REVNo1)
   dihydrolipoamide [mitochondria] + succinyl-CoA [mitochondria] + 0.00042215 prot_P36957 [extracellular] => CoA [mitochondria] + S-succinyldihydrolipoamide [mitochondria]
   Genes: DLST

43. (arm) (arm_HMR_4152)
   ADP + Pi + succinyl-CoA => pmet_HMR_4152  (mitochondria)
   Genes: (SUCLG1 and SUCLG2) or (SUCLA2 and SUCLG1)

44. (No1) (HMR_4152No1)
   1.6947e-05 prot_P53597 [extracellular] + 1.6947e-05 prot_Q96I99 [extracellular] + pmet_HMR_4152 [mitochondria] => ATP [mitochondria] + CoA [mitochondria] + succinate [mitochondria]
   Genes: SUCLG1 and SUCLG2

45. (arm) (arm_HMR_4147)
   CoA + GTP + succinate => pmet_HMR_4147  (mitochondria)
   Genes: (SUCLG1 and SUCLG2) or (SUCLA2 and SUCLG1)

46. (No1) (HMR_4147No1)
   1.6947e-05 prot_P53597 [extracellular] + 1.6947e-05 prot_Q96I99 [extracellular] + pmet_HMR_4147 [mitochondria] => GDP [mitochondria] + Pi [mitochondria] + succinyl-CoA [mitochondria]
   Genes: SUCLG1 and SUCLG2

47. (reversible) (arm) (arm_HMR_4147_REV)
   GDP + Pi + succinyl-CoA => pmet_HMR_4147_REV  (mitochondria)
   Genes: (SUCLG1 and SUCLG2) or (SUCLA2 and SUCLG1)

48. (reversible) (No1) (HMR_4147_REVNo1)
   1.6947e-05 prot_P53597 [extracellular] + 1.6947e-05 prot_Q96I99 [extracellular] + pmet_HMR_4147_REV [mitochondria] => CoA [mitochondria] + GTP [mitochondria] + succinate [mitochondria]
   Genes: SUCLG1 and SUCLG2

49. (reversible) (arm) (arm_HMR_4152_REV)
   ATP + CoA + succinate => pmet_HMR_4152_REV  (mitochondria)
   Genes: (SUCLG1 and SUCLG2) or (SUCLA2 and SUCLG1)

50. (reversible) (No1) (HMR_4152_REVNo1)
   1.6947e-05 prot_P53597 [extracellular] + 1.6947e-05 prot_Q96I99 [extracellular] + pmet_HMR_4152_REV [mitochondria] => ADP [mitochondria] + Pi [mitochondria] + succinyl-CoA [mitochondria]
   Genes: SUCLG1 and SUCLG2

51. (reversible) (No2) (HMR_4152_REVNo2)
   3.9179e-06 prot_P53597 [extracellular] + 3.9179e-06 prot_Q9P2R7 [extracellular] + pmet_HMR_4152_REV [mitochondria] => ADP [mitochondria] + Pi [mitochondria] + succinyl-CoA [mitochondria]
   Genes: SUCLA2 and SUCLG1

52. (reversible) (No1) (HMR_4652_REVNo1)
   succinate [mitochondria] + ubiquinone [mitochondria] + 1.6633e-06 prot_O14521 [extracellular] + 1.6633e-06 prot_P21912 [extracellular] + 1.6633e-06 prot_P31040 [extracellular] + 1.6633e-06 prot_Q99643 [extracellular] => fumarate [mitochondria] + ubiquinol [mitochondria]
   Genes: SDHA and SDHB and SDHC and SDHD

53. (No1) (HMR_4410No1)
   fumarate [mitochondria] + H2O [mitochondria] + 1.3603e-06 prot_P07954 [extracellular] => malate [mitochondria]
   Genes: FH

54. (reversible) (No1) (HMR_4141_REVNo1)
   malate [mitochondria] + NAD+ [mitochondria] + 1.1111e-06 prot_P40926 [extracellular] => H+ [mitochondria] + NADH [mitochondria] + OAA [mitochondria]
   Genes: MDH2

55. (No1) (HMR_4141No1)
   H+ [mitochondria] + NADH [mitochondria] + OAA [mitochondria] + 3.5251e-08 prot_P40926 [extracellular] => malate [mitochondria] + NAD+ [mitochondria]
   Genes: MDH2

56. (reversible) (No1) (HMR_4410_REVNo1)
   malate [mitochondria] + 5.144e-07 prot_P07954 [extracellular] => fumarate [mitochondria] + H2O [mitochondria]
   Genes: FH

57. (No1) (HMR_4652No1)
   fumarate [mitochondria] + ubiquinol [mitochondria] + 3.4897e-06 prot_O14521 [extracellular] + 3.4897e-06 prot_P21912 [extracellular] + 3.4897e-06 prot_P31040 [extracellular] + 3.4897e-06 prot_Q99643 [extracellular] => succinate [mitochondria] + ubiquinone [mitochondria]
   Genes: SDHA and SDHB and SDHC and SDHD

58. (reversible) (No1) (HMR_8743_REVNo1)
   FAD [mitochondria] + succinate [mitochondria] + 1.6633e-06 prot_O14521 [extracellular] + 1.6633e-06 prot_P21912 [extracellular] + 1.6633e-06 prot_P31040 [extracellular] + 1.6633e-06 prot_Q99643 [extracellular] => FADH2 [mitochondria] + fumarate [mitochondria]
   Genes: SDHA and SDHB and SDHC and SDHD

59. (No1) (HMR_8743No1)
   FADH2 [mitochondria] + fumarate [mitochondria] + 3.4897e-06 prot_O14521 [extracellular] + 3.4897e-06 prot_P21912 [extracellular] + 3.4897e-06 prot_P31040 [extracellular] + 3.4897e-06 prot_Q99643 [extracellular] => FAD [mitochondria] + succinate [mitochondria]
   Genes: SDHA and SDHB and SDHC and SDHD

60. (reversible) (No1) (HMR_4145_REVNo1)
   acetyl-CoA [mitochondria] + H2O [mitochondria] + OAA [mitochondria] + 1.6633e-06 prot_O75390 [extracellular] => citrate [mitochondria] + CoA [mitochondria] + H+ [mitochondria]
   Genes: CS

61. (No1) (HMR_4145No1)
   citrate [mitochondria] + CoA [mitochondria] + H+ [mitochondria] + 1.6633e-06 prot_O75390 [extracellular] => acetyl-CoA [mitochondria] + H2O [mitochondria] + OAA [mitochondria]
   Genes: CS

62. (arm) (arm_HMR_4456)
   citrate => pmet_HMR_4456  (mitochondria)
   Genes: ACO2 or ACO1

63. (No1) (HMR_4456No1)
   pmet_HMR_4456 [mitochondria] + 5.2411e-05 prot_Q99798 [extracellular] => isocitrate [mitochondria]
   Genes: ACO2

64. (arm) (arm_HMR_3958)
   isocitrate + NADP+ => pmet_HMR_3958  (mitochondria)
   Genes: IDH1 or IDH2

65. (No1) (HMR_3958No1)
   4.7646e-06 prot_O75874 [extracellular] + pmet_HMR_3958 [mitochondria] => AKG [mitochondria] + CO2 [mitochondria] + NADPH [mitochondria]
   Genes: IDH1

66. (No1) (HMR_5297No1)
   AKG [mitochondria] + CoA [mitochondria] + NAD+ [mitochondria] + 4.8393e-07 prot_P09622 [extracellular] + 4.8393e-07 prot_P36957 [extracellular] + 4.8393e-07 prot_Q02218 [extracellular] => CO2 [mitochondria] + NADH [mitochondria] + succinyl-CoA [mitochondria]
   Genes: DLD and DLST and OGDH

67. (arm) (arm_HMR_6411)
   AKG + H+ + lipoamide => pmet_HMR_6411  (mitochondria)
   Genes: OGDH or DHTKD1

68. (No1) (HMR_6411No1)
   0.00020281 prot_Q02218 [extracellular] + pmet_HMR_6411 [mitochondria] => CO2 [mitochondria] + S-succinyldihydrolipoamide [mitochondria]
   Genes: OGDH

69. (No2) (HMR_6411No2)
   0.00020281 prot_Q96HY7 [extracellular] + pmet_HMR_6411 [mitochondria] => CO2 [mitochondria] + S-succinyldihydrolipoamide [mitochondria]
   Genes: DHTKD1

70. (No2) (HMR_3958No2)
   4.7646e-06 prot_P48735 [extracellular] + pmet_HMR_3958 [mitochondria] => AKG [mitochondria] + CO2 [mitochondria] + NADPH [mitochondria]
   Genes: IDH2

71. (reversible) (arm) (arm_HMR_4456_REV)
   isocitrate => pmet_HMR_4456_REV  (mitochondria)
   Genes: ACO2 or ACO1

72. (reversible) (No1) (HMR_4456_REVNo1)
   0.00025253 prot_Q99798 [extracellular] + pmet_HMR_4456_REV [mitochondria] => citrate [mitochondria]
   Genes: ACO2

73. (No1) (HMR_5294No1)
   citrate [mitochondria] + 1.7253e-06 prot_Q8N0X4 [extracellular] => acetate [mitochondria] + OAA [mitochondria]
   Genes: CLYBL

74. (reversible) (arm) (arm_HMR_4458_REV)
   citrate => pmet_HMR_4458_REV  (mitochondria)
   Genes: ACO2 or ACO1

75. (reversible) (No1) (HMR_4458_REVNo1)
   5.2411e-05 prot_Q99798 [extracellular] + pmet_HMR_4458_REV [mitochondria] => cis-aconitate [mitochondria] + H2O [mitochondria]
   Genes: ACO2

76. (arm) (arm_HMR_4458)
   cis-aconitate + H2O => pmet_HMR_4458  (mitochondria)
   Genes: ACO2 or ACO1

77. (No1) (HMR_4458No1)
   8.4175e-05 prot_Q99798 [extracellular] + pmet_HMR_4458 [mitochondria] => citrate [mitochondria]
   Genes: ACO2

78. (No2) (HMR_4458No2)
   8.4175e-05 prot_P21399 [extracellular] + pmet_HMR_4458 [mitochondria] => citrate [mitochondria]
   Genes: ACO1

79. (arm) (arm_HMR_4589)
   cis-aconitate + H2O => pmet_HMR_4589  (mitochondria)
   Genes: ACO2 or ACO1

80. (No1) (HMR_4589No1)
   8.4175e-05 prot_Q99798 [extracellular] + pmet_HMR_4589 [mitochondria] => isocitrate [mitochondria]
   Genes: ACO2

81. (reversible) (arm) (arm_HMR_4586_REV)
   isocitrate + NADP+ => pmet_HMR_4586_REV  (mitochondria)
   Genes: IDH1 or IDH2

82. (reversible) (No1) (HMR_4586_REVNo1)
   4.7646e-06 prot_O75874 [extracellular] + pmet_HMR_4586_REV [mitochondria] => H+ [mitochondria] + NADPH [mitochondria] + oxalosuccinate [mitochondria]
   Genes: IDH1

83. (arm) (arm_HMR_4112)
   H+ + oxalosuccinate => pmet_HMR_4112  (mitochondria)
   Genes: IDH1 or IDH2

84. (No1) (HMR_4112No1)
   4.7646e-06 prot_O75874 [extracellular] + pmet_HMR_4112 [mitochondria] => AKG [mitochondria] + CO2 [mitochondria]
   Genes: IDH1

85. (No2) (HMR_4112No2)
   4.7646e-06 prot_P48735 [extracellular] + pmet_HMR_4112 [mitochondria] => AKG [mitochondria] + CO2 [mitochondria]
   Genes: IDH2

86. (arm) (arm_HMR_4586)
   H+ + NADPH + oxalosuccinate => pmet_HMR_4586  (mitochondria)
   Genes: IDH1 or IDH2

87. (No1) (HMR_4586No1)
   4.7646e-06 prot_O75874 [extracellular] + pmet_HMR_4586 [mitochondria] => isocitrate [mitochondria] + NADP+ [mitochondria]
   Genes: IDH1

88. (reversible) (arm) (arm_HMR_4588_REV)
   isocitrate + NAD+ => pmet_HMR_4588_REV  (mitochondria)
   Genes: IDH1 or IDH2

89. (reversible) (No1) (HMR_4588_REVNo1)
   4.7646e-06 prot_O75874 [extracellular] + pmet_HMR_4588_REV [mitochondria] => H+ [mitochondria] + NADH [mitochondria] + oxalosuccinate [mitochondria]
   Genes: IDH1

90. (arm) (arm_HMR_4588)
   H+ + NADH + oxalosuccinate => pmet_HMR_4588  (mitochondria)
   Genes: IDH1 or IDH2

91. (No1) (HMR_4588No1)
   4.7646e-06 prot_O75874 [extracellular] + pmet_HMR_4588 [mitochondria] => isocitrate [mitochondria] + NAD+ [mitochondria]
   Genes: IDH1

92. (reversible) (arm) (arm_HMR_4589_REV)
   isocitrate => pmet_HMR_4589_REV  (mitochondria)
   Genes: ACO2 or ACO1

93. (reversible) (No1) (HMR_4589_REVNo1)
   0.00025253 prot_Q99798 [extracellular] + pmet_HMR_4589_REV [mitochondria] => cis-aconitate [mitochondria] + H2O [mitochondria]
   Genes: ACO2

94. (reversible) (No2) (HMR_4589_REVNo2)
   0.00025253 prot_P21399 [extracellular] + pmet_HMR_4589_REV [mitochondria] => cis-aconitate [mitochondria] + H2O [mitochondria]
   Genes: ACO1

95. (No2) (HMR_4588No2)
   4.7646e-06 prot_P48735 [extracellular] + pmet_HMR_4588 [mitochondria] => isocitrate [mitochondria] + NAD+ [mitochondria]
   Genes: IDH2

96. (reversible) (No2) (HMR_4588_REVNo2)
   4.7646e-06 prot_P48735 [extracellular] + pmet_HMR_4588_REV [mitochondria] => H+ [mitochondria] + NADH [mitochondria] + oxalosuccinate [mitochondria]
   Genes: IDH2

97. (No2) (HMR_4586No2)
   4.7646e-06 prot_P48735 [extracellular] + pmet_HMR_4586 [mitochondria] => isocitrate [mitochondria] + NADP+ [mitochondria]
   Genes: IDH2

98. (reversible) (No2) (HMR_4586_REVNo2)
   4.7646e-06 prot_P48735 [extracellular] + pmet_HMR_4586_REV [mitochondria] => H+ [mitochondria] + NADPH [mitochondria] + oxalosuccinate [mitochondria]
   Genes: IDH2

99. (No2) (HMR_4589No2)
   8.4175e-05 prot_P21399 [extracellular] + pmet_HMR_4589 [mitochondria] => isocitrate [mitochondria]
   Genes: ACO1

100. (reversible) (No2) (HMR_4458_REVNo2)
   5.2411e-05 prot_P21399 [extracellular] + pmet_HMR_4458_REV [mitochondria] => cis-aconitate [mitochondria] + H2O [mitochondria]
   Genes: ACO1

101. (reversible) (No2) (HMR_4456_REVNo2)
   0.00025253 prot_P21399 [extracellular] + pmet_HMR_4456_REV [mitochondria] => citrate [mitochondria]
   Genes: ACO1

102. (No2) (HMR_4456No2)
   5.2411e-05 prot_P21399 [extracellular] + pmet_HMR_4456 [mitochondria] => isocitrate [mitochondria]
   Genes: ACO1

103. (reversible) (No2) (HMR_4147_REVNo2)
   1.382e-06 prot_P53597 [extracellular] + 1.382e-06 prot_Q9P2R7 [extracellular] + pmet_HMR_4147_REV [mitochondria] => CoA [mitochondria] + GTP [mitochondria] + succinate [mitochondria]
   Genes: SUCLA2 and SUCLG1

104. (No2) (HMR_4147No2)
   3.9179e-06 prot_P53597 [extracellular] + 3.9179e-06 prot_Q9P2R7 [extracellular] + pmet_HMR_4147 [mitochondria] => GDP [mitochondria] + Pi [mitochondria] + succinyl-CoA [mitochondria]
   Genes: SUCLA2 and SUCLG1

105. (No2) (HMR_4152No2)
   1.382e-06 prot_P53597 [extracellular] + 1.382e-06 prot_Q9P2R7 [extracellular] + pmet_HMR_4152 [mitochondria] => ATP [mitochondria] + CoA [mitochondria] + succinate [mitochondria]
   Genes: SUCLA2 and SUCLG1

106. (No2) (HMR_6413No2)
   0.00020281 prot_Q96HY7 [extracellular] + pmet_HMR_6413 [mitochondria] => S-succinyldihydrolipoamide [mitochondria] + thiamin-PP [mitochondria]
   Genes: DHTKD1

107. (No2) (HMR_4209No2)
   0.00020281 prot_Q96HY7 [extracellular] + pmet_HMR_4209 [mitochondria] => 3-carboxy-1-hydroxypropyl-ThPP [mitochondria] + CO2 [mitochondria]
   Genes: DHTKD1

108. (No2) (HMR_3957No2)
   pmet_HMR_3957 [mitochondria] + 9.2593e-06 prot_O43837 [extracellular] => AKG [mitochondria] + CO2 [mitochondria] + NADH [mitochondria]
   Genes: IDH3B

109. (No3) (HMR_3957No3)
   pmet_HMR_3957 [mitochondria] + 9.2593e-06 prot_P50213 [extracellular] => AKG [mitochondria] + CO2 [mitochondria] + NADH [mitochondria]
   Genes: IDH3A

110. (arm) (arm_HMR_4111)
   H+ + oxalosuccinate => pmet_HMR_4111  (cytosol)
   Genes: IDH1 or IDH2

111. (No1) (HMR_4111No1)
   4.7646e-06 prot_O75874 [extracellular] + pmet_HMR_4111 [cytosol] => AKG [cytosol] + CO2 [cytosol]
   Genes: IDH1

112. (No2) (HMR_4111No2)
   4.7646e-06 prot_P48735 [extracellular] + pmet_HMR_4111 [cytosol] => AKG [cytosol] + CO2 [cytosol]
   Genes: IDH2

113. (arm) (arm_HMR_4113)
   H+ + oxalosuccinate => pmet_HMR_4113  (peroxisome)
   Genes: IDH1 or IDH2

114. (No1) (HMR_4113No1)
   4.7646e-06 prot_O75874 [extracellular] + pmet_HMR_4113 [peroxisome] => AKG [peroxisome] + CO2 [peroxisome]
   Genes: IDH1

115. (No2) (HMR_4113No2)
   4.7646e-06 prot_P48735 [extracellular] + pmet_HMR_4113 [peroxisome] => AKG [peroxisome] + CO2 [peroxisome]
   Genes: IDH2

116. (No1) (HMR_4139No1)
   H+ [cytosol] + NADH [cytosol] + OAA [cytosol] + 3.5251e-08 prot_P40925 [extracellular] => malate [cytosol] + NAD+ [cytosol]
   Genes: MDH1

117. (reversible) (No1) (HMR_4139_REVNo1)
   malate [cytosol] + NAD+ [cytosol] + 1.1111e-06 prot_P40925 [extracellular] => H+ [cytosol] + NADH [cytosol] + OAA [cytosol]
   Genes: MDH1

118. (reversible) (No1) (HMR_4408_REVNo1)
   malate [cytosol] + 5.144e-07 prot_P07954 [extracellular] => fumarate [cytosol] + H2O [cytosol]
   Genes: FH

119. (No1) (HMR_4408No1)
   fumarate [cytosol] + H2O [cytosol] + 1.3603e-06 prot_P07954 [extracellular] => malate [cytosol]
   Genes: FH

120. (No1) (HMR_4149No1)
   ATP [cytosol] + citrate [cytosol] + CoA [cytosol] + 1.7361e-05 prot_P53396 [extracellular] => acetyl-CoA [cytosol] + ADP [cytosol] + OAA [cytosol] + Pi [cytosol]
   Genes: ACLY

121. (arm) (arm_HMR_4454)
   citrate => pmet_HMR_4454  (cytosol)
   Genes: ACO1 or IREB2

122. (No1) (HMR_4454No1)
   pmet_HMR_4454 [cytosol] + 5.2411e-05 prot_P21399 [extracellular] => isocitrate [cytosol]
   Genes: ACO1

123. (reversible) (arm) (arm_HMR_4454_REV)
   isocitrate => pmet_HMR_4454_REV  (cytosol)
   Genes: ACO1 or IREB2

124. (reversible) (No1) (HMR_4454_REVNo1)
   0.00025253 prot_P21399 [extracellular] + pmet_HMR_4454_REV [cytosol] => citrate [cytosol]
   Genes: ACO1

125. Citrate Lyase (No1) (CITLNo1)
   citrate [cytosol] + 1.7253e-06 prot_Q8N0X4 [extracellular] => acetate [cytosol] + OAA [cytosol]
   Genes: CLYBL

126. (reversible) (No2) (HMR_4454_REVNo2)
   0.00025253 prot_P48200 [extracellular] + pmet_HMR_4454_REV [cytosol] => citrate [cytosol]
   Genes: IREB2

127. (reversible) (arm) (arm_HMR_4585_REV)
   isocitrate + NADP+ => pmet_HMR_4585_REV  (cytosol)
   Genes: IDH1 or IDH2

128. (reversible) (No1) (HMR_4585_REVNo1)
   4.7646e-06 prot_O75874 [extracellular] + pmet_HMR_4585_REV [cytosol] => H+ [cytosol] + NADPH [cytosol] + oxalosuccinate [cytosol]
   Genes: IDH1

129. (arm) (arm_HMR_4585)
   H+ + NADPH + oxalosuccinate => pmet_HMR_4585  (cytosol)
   Genes: IDH1 or IDH2

130. (No1) (HMR_4585No1)
   4.7646e-06 prot_O75874 [extracellular] + pmet_HMR_4585 [cytosol] => isocitrate [cytosol] + NADP+ [cytosol]
   Genes: IDH1

131. (No2) (HMR_4585No2)
   4.7646e-06 prot_P48735 [extracellular] + pmet_HMR_4585 [cytosol] => isocitrate [cytosol] + NADP+ [cytosol]
   Genes: IDH2

132. (reversible) (No2) (HMR_4585_REVNo2)
   4.7646e-06 prot_P48735 [extracellular] + pmet_HMR_4585_REV [cytosol] => H+ [cytosol] + NADPH [cytosol] + oxalosuccinate [cytosol]
   Genes: IDH2

133. (No2) (HMR_4454No2)
   pmet_HMR_4454 [cytosol] + 5.2411e-05 prot_P48200 [extracellular] => isocitrate [cytosol]
   Genes: IREB2

134. (arm) (arm_HMR_4587)
   H+ + NADPH + oxalosuccinate => pmet_HMR_4587  (peroxisome)
   Genes: IDH1 or IDH2

135. (No1) (HMR_4587No1)
   4.7646e-06 prot_O75874 [extracellular] + pmet_HMR_4587 [peroxisome] => isocitrate [peroxisome] + NADP+ [peroxisome]
   Genes: IDH1

136. (reversible) (arm) (arm_HMR_4587_REV)
   isocitrate + NADP+ => pmet_HMR_4587_REV  (peroxisome)
   Genes: IDH1 or IDH2

137. (reversible) (No1) (HMR_4587_REVNo1)
   4.7646e-06 prot_O75874 [extracellular] + pmet_HMR_4587_REV [peroxisome] => H+ [peroxisome] + NADPH [peroxisome] + oxalosuccinate [peroxisome]
   Genes: IDH1

138. (reversible) (No2) (HMR_4587_REVNo2)
   4.7646e-06 prot_P48735 [extracellular] + pmet_HMR_4587_REV [peroxisome] => H+ [peroxisome] + NADPH [peroxisome] + oxalosuccinate [peroxisome]
   Genes: IDH2

139. (No2) (HMR_4587No2)
   4.7646e-06 prot_P48735 [extracellular] + pmet_HMR_4587 [peroxisome] => isocitrate [peroxisome] + NADP+ [peroxisome]
   Genes: IDH2

Genes: IDH1, IDH2, IDH3G, IDH3B, IDH3A, MDH1, MDH2, CS, SUCLG1, SUCLG2, SUCLA2, ACLY, OGDH, DHTKD1, FH, ACO1, IREB2, ACO2, GRHPR, SDHA, SDHB, SDHC, SDHD, CLYBL, DLD, DLST, KHK, ALDOC, ALDOA, LOC112694756, ALDH3B1, ALDH3A2, ALDH3A1, ALDH9A1, ALDH7A1, ALDH1A3, ALDH2, ALDH1B1, LDHB, UEVLD, LDHA